Murein Biosynthesis in Limosilactobacillus reuteri
Subsystem of Lreu_0531 (Lactobacillus_reuteri_MM41A_GEM), a genome-scale metabolic model of Limosilactobacillus reuteri. It holds 3 reactions and 3 genes.
The model file names no subsystems; reactions are grouped by the subsystem or pathway that their identifiers have in BiGG, VMH, KEGG or MetaCyc, so a group may be only a fragment of its pathway.

- 2 Undecaprenyl-diphospho-N-acetylmuramoyl-(N-acetylglucosamine)-L-ala-D-glu-meso-2,6-diaminopimeloyl-D-ala-D-ala [cytosol] => 2 H+ [cytosol] + Two linked disacharide pentapeptide murein units (uncrosslinked, middle of chain) [periplasm] + 2 Undecaprenyl diphosphate [cytosol]. Murein polymerizing transglycosylase, encoded by MBLCLPDI_00669.
- Two linked disacharide pentapeptide murein units (uncrosslinked, middle of chain) => D-Alanine + Two disacharide linked murein units, pentapeptide crosslinked tetrapeptide (A2pm->D-ala) (middle of chain) in the periplasm. Murein crosslinking transpeptidase 1A:(A2pm->D-ala) (periplasm), no gene assigned.
- H2O + Two disacharide linked murein units, pentapeptide crosslinked tetrapeptide (A2pm->D-ala) (middle of chain) => D-Alanine + Two disacharide linked murein units, tetrapeptide corsslinked tetrapeptide (A2pm->D-ala) (middle of chain) in the periplasm. Murein D,D-carboxypeptidase (murein5px4p) (periplasm) (EC 3.4.16.4), encoded by MBLCLPDI_01699 or MBLCLPDI_02002.

Genes: MBLCLPDI_01699, MBLCLPDI_02002, MBLCLPDI_00669